AGORA2 Bacteroides ovatus SD CC 2a: Terpenoid backbone biosynthesis
Organism: Bacteroides ovatus SD CC 2a
10 reactions and 8 genes.

1. 1-deoxy-D-xylulose 5-phosphate synthase, EC 4.1.3.37
   Glyceraldehyde 3-phosphate + H+ + Pyruvate → CO2 + 1-deoxy-D-xylulose 5-phosphate  (cytosol)
   Genes: 702444.3.2668.peg or 702444.3.4942.peg
   MetaNetX MNXR55306

2. 1-deoxy-D-xylulose reductoisomerase, reversible, EC 1.1.1.267
   1-deoxy-D-xylulose 5-phosphate + H+ + NADPH ⇌ 2-C-methyl-D-erythritol 4-phosphate + NADP+  (cytosol)
   Genes: 702444.3.peg.4503
   MetaNetX MNXR1818

3. 2-C-methyl-D-erythritol 4-phosphate cytidylyltransferase, EC 2.7.7.60
   2-C-methyl-D-erythritol 4-phosphate + CTP + H+ → 4-(cytidine 5-diphospho)-2-C-methyl-D-erythritol + Diphosphate  (cytosol)
   Genes: 702444.3.peg.3103
   MetaNetX MNXR69431

4. 4-(cytidine 5-diphospho)-2-C-methyl-D-erythritol kinase, EC 2.7.1.148
   4-(cytidine 5-diphospho)-2-C-methyl-D-erythritol + ATP → 2-phospho-4-(cytidine 5-diphospho)-2-C-methyl-D-erythritol + ADP + H+  (cytosol)
   Genes: 702444.3.peg.255
   MetaNetX MNXR1102

5. 2-C-methyl-D-erythritol 2,4-cyclodiphosphate synthase, EC 4.6.1.12
   2-phospho-4-(cytidine 5-diphospho)-2-C-methyl-D-erythritol → 2-C-methyl-D-erythritol 2,4-cyclodiphosphate + CMP  (cytosol)
   Genes: 702444.3.peg.2340
   MetaNetX MNXR3474

6. 2C-methyl-D-erythritol 2,4 cyclodiphosphate dehydratase, EC 1.17.7.1
   2-C-methyl-D-erythritol 2,4-cyclodiphosphate + NADH → 1-hydroxy-2-methyl-2-(E)-butenyl 4-diphosphate + H2O + NAD+  (cytosol)
   Genes: 702444.3.peg.4170
   MetaNetX MNXR55700

7. 1-hydroxy-2-methyl-2-(E)-butenyl 4-diphosphate reductase (dmpp), EC 1.17.1.2
   1-hydroxy-2-methyl-2-(E)-butenyl 4-diphosphate + H+ + NADH → Dimethylallyl diphosphate + H2O + NAD+  (cytosol)
   Genes: 702444.3.peg.3405
   MetaNetX MNXR68731

8. 4-hydroxy-3-methylbut-2-enyl diphosphate reductase (NADP), reversible, EC 1.17.1.2
   1-hydroxy-2-methyl-2-(E)-butenyl 4-diphosphate + H+ + NADPH ⇌ Dimethylallyl diphosphate + H2O + NADP+  (cytosol)
   Genes: 702444.3.peg.3405
   MetaNetX MNXR71767

9. 1-hydroxy-2-methyl-2-(E)-butenyl 4-diphosphate reductase (ipdp), EC 1.17.1.2
   1-hydroxy-2-methyl-2-(E)-butenyl 4-diphosphate + H+ + NADH → H2O + Isopentenyl diphosphate + NAD+  (cytosol)
   Genes: 702444.3.peg.3405
   MetaNetX MNXR55660

10. isopentenyl-diphosphateNAD(P)+ oxidoreductase, EC 1.17.1.2
   1-hydroxy-2-methyl-2-(E)-butenyl 4-diphosphate + H+ + NADPH → H2O + Isopentenyl diphosphate + NADP+  (cytosol)
   Genes: 702444.3.peg.3405
   MetaNetX MNXR57060

Genes: 702444.3.peg.255, 702444.3.peg.3405, 702444.3.peg.4503, 702444.3.2668.peg, 702444.3.4942.peg, 702444.3.peg.4170, 702444.3.peg.2340, 702444.3.peg.3103